Glycerophospholipid metabolism in an organism or community that the file does not name (part 1 of 2)
Subsystem of iECNA114_1301 (pascalaldo/bigg_models_data), a genome-scale metabolic model of an organism or community that the file does not name. It holds 248 reactions and 26 genes.
The model file names no subsystems; reactions are grouped by the subsystem or pathway that their identifiers have in BiGG, VMH, KEGG or MetaCyc, so a group may be only a fragment of its pathway.

reaction | equation | compartment | EC | gene rule | PMID
acyl-(acyl carrier protein):phosphate acyltransferase (C12:0) | Dodecanoyl-ACP (n-C12:0ACP) + H+ + Phosphate => acyl carrier protein + Dodecanoly-phosphate (n-C12:0) | cytosol | - | ECNA114_1151 and ECNA114_1147 | -
acyl-phosphate:glycerol-3-phosphate acyltransferase (C12:0) | Dodecanoly-phosphate (n-C12:0) + Glycerol 3-phosphate => 1-dodecanoyl-sn-glycerol 3-phosphate + H+ + Phosphate | cytosol | - | ECNA114_3152 | -
1-tetradecanoyl-sn-glycerol 3-phosphate O-acyltransferase (n-C12:0) | 1-dodecanoyl-sn-glycerol 3-phosphate + Dodecanoyl-ACP (n-C12:0ACP) => acyl carrier protein + 1,2-didodecanoyl-sn-glycerol 3-phosphate | cytosol | 2.3.1.51 | ECNA114_3105 | -
CDP-diacylglycerol synthetase (n-C12:0) | CTP + H+ + 1,2-didodecanoyl-sn-glycerol 3-phosphate => CDP-1,2-didodecanoylglycerol + Diphosphate | cytosol | 2.7.7.41 | ECNA114_0165 | -
CDP-Diacylglycerol pyrophostatase (n-C12:0) | CDP-1,2-didodecanoylglycerol + H2O => CMP + 2 H+ + 1,2-didodecanoyl-sn-glycerol 3-phosphate | cytosol | 3.6.1.26 | ECNA114_4057 | -
Phosphatidate phosphatase (n-C12:0) | H2O + 1,2-didodecanoyl-sn-glycerol 3-phosphate => 1,2-Diacyl-sn-glycerol (didodecanoyl, n-C12:0) + Phosphate | cytosol | - | ECNA114_1469 | -
diacylglycerol kinase (n-C12:0) | 1,2-Diacyl-sn-glycerol (didodecanoyl, n-C12:0) + ATP => ADP + H+ + 1,2-didodecanoyl-sn-glycerol 3-phosphate | cytosol | - | ECNA114_4199 | -
Phosphatidylglycerol synthase (n-C12:0) | CDP-1,2-didodecanoylglycerol + Glycerol 3-phosphate => CMP + H+ + Phosphatidylglycerophosphate (didodecanoyl, n-C12:0) | cytosol | 2.7.8.5 | ECNA114_2003 | -
phosphatidylglycerol phosphate phosphatase (n-C14:0) | H2O + Phosphatidylglycerophosphate (didodecanoyl, n-C12:0) => Phosphatidylglycerol (didodecanoyl, n-C12:0) + Phosphate | cytosol | 3.1.3.27 | ECNA114_1469 or ECNA114_0395 | -
Lysophospholipase L2 (acyltransferase, 2-acyl-glycerophosphoethanolamine, n-C12:0) | 2-Acyl-sn-glycero-3-phosphoethanolamine (n-C12:0) + Phosphatidylglycerol (didodecanoyl, n-C12:0) => acyl phosphatidylglycerol (n-C12:0) + sn-Glycero-3-phosphoethanolamine | cytosol | - | ECNA114_4117 | -
Glycerophosphodiester phosphodiesterase (Glycerophosphoethanolamine) | sn-Glycero-3-phosphoethanolamine + H2O => Ethanolamine + Glycerol 3-phosphate + H+ | cytosol | 3.1.4.2, 3.1.4.46 | ECNA114_3555 | -
acyl-phosphate:glycerol-3-phosphate acyltransferase (C14:0) | Glycerol 3-phosphate + Tetradecanoyl-phosphate (n-C14:0) => 1-tetradecanoyl-sn-glycerol 3-phosphate + H+ + Phosphate | cytosol | - | ECNA114_3152 | -
1-tetradecanoyl-sn-glycerol 3-phosphate O-acyltransferase (n-C14:0) | 1-tetradecanoyl-sn-glycerol 3-phosphate + Myristoyl-ACP (n-C14:0ACP) => acyl carrier protein + 1,2-ditetradecanoyl-sn-glycerol 3-phosphate | cytosol | 2.3.1.51 | ECNA114_3105 | -
CDP-diacylglycerol synthetase (n-C14:0) | CTP + H+ + 1,2-ditetradecanoyl-sn-glycerol 3-phosphate => CDP-1,2-ditetradecanoylglycerol + Diphosphate | cytosol | 2.7.7.41 | ECNA114_0165 | -
CDP-Diacylglycerol pyrophostatase (n-C14:0) | CDP-1,2-ditetradecanoylglycerol + H2O => CMP + 2 H+ + 1,2-ditetradecanoyl-sn-glycerol 3-phosphate | cytosol | 3.6.1.26 | ECNA114_4057 | -
Phosphatidate phosphatase (n-C14:0) | H2O + 1,2-ditetradecanoyl-sn-glycerol 3-phosphate => 1,2-Diacyl-sn-glycerol (ditetradecanoyl, n-C14:0) + Phosphate | cytosol | - | ECNA114_1469 | -
diacylglycerol kinase (n-C14:0) | 1,2-Diacyl-sn-glycerol (ditetradecanoyl, n-C14:0) + ATP => ADP + H+ + 1,2-ditetradecanoyl-sn-glycerol 3-phosphate | cytosol | - | ECNA114_4199 | -
Phosphatidylglycerol synthase (n-C14:0) | CDP-1,2-ditetradecanoylglycerol + Glycerol 3-phosphate => CMP + H+ + Phosphatidylglycerophosphate (ditetradecanoyl, n-C14:0) | cytosol | - | ECNA114_2003 | -
phosphatidylglycerol phosphate phosphatase (n-C14:0) | H2O + Phosphatidylglycerophosphate (ditetradecanoyl, n-C14:0) => Phosphatidylglycerol (ditetradecanoyl, n-C14:0) + Phosphate | cytosol | - | ECNA114_1469 or ECNA114_0395 | -
Lysophospholipase L2 (acyltransferase, 2-acyl-glycerophosphoethanolamine, n-C14:0) | 2-Acyl-sn-glycero-3-phosphoethanolamine (n-C14:0) + Phosphatidylglycerol (ditetradecanoyl, n-C14:0) => acyl phosphatidylglycerol (n-C14:0) + sn-Glycero-3-phosphoethanolamine | cytosol | - | ECNA114_4117 | -
Lysophospholipase L2 (acyltransferase, 2-acyl-glycerophosphoglycerol, n-C14:0) | 2-Acyl-sn-glycero-3-phosphoglycerol (n-C14:0) + Phosphatidylglycerol (ditetradecanoyl, n-C14:0) => acyl phosphatidylglycerol (n-C14:0) + Glycerophosphoglycerol | cytosol | - | ECNA114_4117 | -
Glycerophosphodiester phosphodiesterase (Glycerophosphoglycerol) | Glycerophosphoglycerol + H2O => Glycerol 3-phosphate + Glycerol + H+ | cytosol | 3.1.4.46 | ECNA114_3555 | -
acyl-phosphate:glycerol-3-phosphate acyltransferase (C14:1) | Glycerol 3-phosphate + Tetradecanoyl-phosphate (n-C14:1) => 1-tetradec-7-enoyl-sn-glycerol 3-phosphate + H+ + Phosphate | cytosol | - | ECNA114_3152 | -
1-tetradec-7-enoyl-sn-glycerol 3-phosphate O-acyltransferase (n-C14:1) | 1-tetradec-7-enoyl-sn-glycerol 3-phosphate + cis-tetradec-7-enoyl-[acyl-carrier protein] (n-C14:1) => acyl carrier protein + 1,2-ditetradec-7-enoyl-sn-glycerol 3-phosphate | cytosol | 2.3.1.51 | ECNA114_3105 | -
CDP-diacylglycerol synthetase (n-C14:1) | CTP + H+ + 1,2-ditetradec-7-enoyl-sn-glycerol 3-phosphate => CDP-1,2-ditetradec-7-enoylglycerol + Diphosphate | cytosol | 2.7.7.41 | ECNA114_0165 | -
CDP-Diacylglycerol pyrophostatase (n-C14:1) | CDP-1,2-ditetradec-7-enoylglycerol + H2O => CMP + 2 H+ + 1,2-ditetradec-7-enoyl-sn-glycerol 3-phosphate | cytosol | 3.6.1.26 | ECNA114_4057 | -
Phosphatidate phosphatase (n-C14:1) | H2O + 1,2-ditetradec-7-enoyl-sn-glycerol 3-phosphate => 1,2-Diacyl-sn-glycerol (ditetradec-7-enoyl, n-C14:1) + Phosphate | cytosol | - | ECNA114_1469 | -
diacylglycerol kinase (n-C14:1) | 1,2-Diacyl-sn-glycerol (ditetradec-7-enoyl, n-C14:1) + ATP => ADP + H+ + 1,2-ditetradec-7-enoyl-sn-glycerol 3-phosphate | cytosol | - | ECNA114_4199 | -
Phosphatidylglycerol synthase (n-C14:1) | CDP-1,2-ditetradec-7-enoylglycerol + Glycerol 3-phosphate => CMP + H+ + Phosphatidylglycerophosphate (ditetradec-7-enoyl, n-C14:1) | cytosol | - | ECNA114_2003 | -
phosphatidylglycerol phosphate phosphatase (n-C14:1) | H2O + Phosphatidylglycerophosphate (ditetradec-7-enoyl, n-C14:1) => Phosphatidylglycerol (ditetradec-7-enoyl, n-C14:1) + Phosphate | cytosol | - | ECNA114_1469 or ECNA114_0395 | -
Lysophospholipase L2 (acyltransferase, 2-acyl-glycerophosphoethanolamine, n-C14:1) | 2-Acyl-sn-glycero-3-phosphoethanolamine (n-C14:1) + Phosphatidylglycerol (ditetradec-7-enoyl, n-C14:1) => acyl phosphatidylglycerol (n-C14:1) + sn-Glycero-3-phosphoethanolamine | cytosol | - | ECNA114_4117 | -
Lysophospholipase L2 (acyltransferase, 2-acyl-glycerophosphoglycerol, n-C14:1) | 2-Acyl-sn-glycero-3-phosphoglycerol (n-C14:1) + Phosphatidylglycerol (ditetradec-7-enoyl, n-C14:1) => acyl phosphatidylglycerol (n-C14:1) + Glycerophosphoglycerol | cytosol | - | ECNA114_4117 | -
Phosphatidylserine syntase (n-C14:1) | CDP-1,2-ditetradec-7-enoylglycerol + L-Serine => CMP + H+ + phosphatidylserine (ditetradec-7-enoyl, n-C14:1) | cytosol | - | ECNA114_2658 | -
Phosphatidylserine decarboxylase (n-C14:1) | H+ + phosphatidylserine (ditetradec-7-enoyl, n-C14:1) => CO2 + phosphatidylethanolamine (ditetradec-7-enoyl, n-C14:1) | cytosol | - | ECNA114_4379 | -
acyl-phosphate:glycerol-3-phosphate acyltransferase (C16:0) | Glycerol 3-phosphate + Hexadecanoyl-phosphate (n-C16:0) => 1-hexadecanoyl-sn-glycerol 3-phosphate + H+ + Phosphate | cytosol | - | ECNA114_3152 | -
1-hexadecanoyl-sn-glycerol 3-phosphate O-acyltransferase (n-C16:0) | 1-hexadecanoyl-sn-glycerol 3-phosphate + Palmitoyl-ACP (n-C16:0ACP) => acyl carrier protein + 1,2-dihexadecanoyl-sn-glycerol 3-phosphate | cytosol | 2.3.1.51 | ECNA114_3105 | -
CDP-diacylglycerol synthetase (n-C16:0) | CTP + H+ + 1,2-dihexadecanoyl-sn-glycerol 3-phosphate => CDP-1,2-dihexadecanoylglycerol + Diphosphate | cytosol | 2.7.7.41 | ECNA114_0165 | -
CDP-Diacylglycerol pyrophostatase (n-C16:0) | CDP-1,2-dihexadecanoylglycerol + H2O => CMP + 2 H+ + 1,2-dihexadecanoyl-sn-glycerol 3-phosphate | cytosol | 3.6.1.26 | ECNA114_4057 | -
Phosphatidate phosphatase (n-C16:0) | H2O + 1,2-dihexadecanoyl-sn-glycerol 3-phosphate => 1,2-Diacyl-sn-glycerol (dihexadecanoyl, n-C16:0) + Phosphate | cytosol | 3.1.3.4 | ECNA114_1469 | -
diacylglycerol kinase (n-C16:0) | 1,2-Diacyl-sn-glycerol (dihexadecanoyl, n-C16:0) + ATP => ADP + H+ + 1,2-dihexadecanoyl-sn-glycerol 3-phosphate | cytosol | 2.7.1.107 | ECNA114_4199 | -
Phosphatidylglycerol synthase (n-C16:0) | CDP-1,2-dihexadecanoylglycerol + Glycerol 3-phosphate => CMP + H+ + Phosphatidylglycerophosphate (dihexadecanoyl, n-C16:0) | cytosol | 2.7.8.5 | ECNA114_2003 | -
phosphatidylglycerol phosphate phosphatase (n-C16:0) | H2O + Phosphatidylglycerophosphate (dihexadecanoyl, n-C16:0) => Phosphatidylglycerol (dihexadecanoyl, n-C16:0) + Phosphate | cytosol | 3.1.3.27 | ECNA114_0395 or ECNA114_1469 | -
Lysophospholipase L2 (acyltransferase, 2-acyl-glycerophosphoethanolamine, n-C16:0) | 2-Acyl-sn-glycero-3-phosphoethanolamine (n-C16:0) + Phosphatidylglycerol (dihexadecanoyl, n-C16:0) => acyl phosphatidylglycerol (n-C16:0) + sn-Glycero-3-phosphoethanolamine | cytosol | - | ECNA114_4117 | -
Lysophospholipase L2 (acyltransferase, 2-acyl-glycerophosphoglycerol, n-C16:0) | 2-Acyl-sn-glycero-3-phosphoglycerol (n-C16:0) + Phosphatidylglycerol (dihexadecanoyl, n-C16:0) => acyl phosphatidylglycerol (n-C16:0) + Glycerophosphoglycerol | cytosol | - | ECNA114_4117 | -
Phosphatidylserine syntase (n-C16:0) | CDP-1,2-dihexadecanoylglycerol + L-Serine => CMP + H+ + phosphatidylserine (dihexadecanoyl, n-C16:0) | cytosol | 2.7.8.8 | ECNA114_2658 | -
Phosphatidylserine decarboxylase (n-C16:0) | H+ + phosphatidylserine (dihexadecanoyl, n-C16:0) => CO2 + phosphatidylethanolamine (dihexadecanoyl, n-C16:0) | cytosol | 4.1.1.65 | ECNA114_4379 | -
acyl-phosphate:glycerol-3-phosphate acyltransferase (C16:1) | Glycerol 3-phosphate + Hexadecanoyl-phosphate (n-C16:1) => 1-hexadec-9-enoyl-sn-glycerol 3-phosphate + H+ + Phosphate | cytosol | - | ECNA114_3152 | -
1-hexadec-7-enoyl-sn-glycerol 3-phosphate O-acyltransferase (n-C16:1) | 1-hexadec-9-enoyl-sn-glycerol 3-phosphate + cis-hexadec-9-enoyl-[acyl-carrier protein] (n-C16:1) => acyl carrier protein + 1,2-dihexadec-9-enoyl-sn-glycerol 3-phosphate | cytosol | 2.3.1.51 | ECNA114_3105 | -
CDP-diacylglycerol synthetase (n-C16:1) | CTP + H+ + 1,2-dihexadec-9-enoyl-sn-glycerol 3-phosphate => CDP-1,2-dihexadec-9-enoylglycerol + Diphosphate | cytosol | 2.7.7.41 | ECNA114_0165 | -
CDP-Diacylglycerol pyrophostatase (n-C16:1) | CDP-1,2-dihexadec-9-enoylglycerol + H2O => CMP + 2 H+ + 1,2-dihexadec-9-enoyl-sn-glycerol 3-phosphate | cytosol | 3.6.1.26 | ECNA114_4057 | -
Phosphatidate phosphatase (n-C16:1) | H2O + 1,2-dihexadec-9-enoyl-sn-glycerol 3-phosphate => 1,2-Diacyl-sn-glycerol (dihexadec-9-enoyl, n-C16:1) + Phosphate | cytosol | - | ECNA114_1469 | -
diacylglycerol kinase (n-C16:1) | 1,2-Diacyl-sn-glycerol (dihexadec-9-enoyl, n-C16:1) + ATP => ADP + H+ + 1,2-dihexadec-9-enoyl-sn-glycerol 3-phosphate | cytosol | - | ECNA114_4199 | -
Phosphatidylglycerol synthase (n-C16:1) | CDP-1,2-dihexadec-9-enoylglycerol + Glycerol 3-phosphate => CMP + H+ + Phosphatidylglycerophosphate (dihexadec-9-enoyl, n-C16:1) | cytosol | 2.7.8.5 | ECNA114_2003 | -
phosphatidylglycerol phosphate phosphatase (n-C16:1) | H2O + Phosphatidylglycerophosphate (dihexadec-9-enoyl, n-C16:1) => Phosphatidylglycerol (dihexadec-9-enoyl, n-C16:1) + Phosphate | cytosol | 3.1.3.27 | ECNA114_1469 or ECNA114_0395 | -
cyclopropane fatty acid synthase (Phosphatidylglycerol, n-C16:0) | 2 S-Adenosyl-L-methionine + Phosphatidylglycerol (dihexadec-9-enoyl, n-C16:1) => 2 S-Adenosyl-L-homocysteine + cyclopropane phosphatidylglycerol (dihexadec-9,10-cyclo-anoyl, n-C16:0 cyclo) + 2 H+ | cytosol | 2.1.1.79 | ECNA114_1709 | -
Lysophospholipase L2 (acyltransferase, 2-acyl-glycerophosphoethanolamine, n-C16:1) | 2-Acyl-sn-glycero-3-phosphoethanolamine (n-C16:1) + Phosphatidylglycerol (dihexadec-9-enoyl, n-C16:1) => acyl phosphatidylglycerol (n-C16:1) + sn-Glycero-3-phosphoethanolamine | cytosol | - | ECNA114_4117 | -
Lysophospholipase L2 (acyltransferase, 2-acyl-glycerophosphoglycerol, n-C16:1) | 2-Acyl-sn-glycero-3-phosphoglycerol (n-C16:1) + Phosphatidylglycerol (dihexadec-9-enoyl, n-C16:1) => acyl phosphatidylglycerol (n-C16:1) + Glycerophosphoglycerol | cytosol | - | ECNA114_4117 | -
Phosphatidylserine syntase (n-C16:1) | CDP-1,2-dihexadec-9-enoylglycerol + L-Serine => CMP + H+ + phosphatidylserine (dihexadec-9-enoyl, n-C16:1) | cytosol | 2.7.8.8 | ECNA114_2658 | -
Phosphatidylserine decarboxylase (n-C16:1) | H+ + phosphatidylserine (dihexadec-9-enoyl, n-C16:1) => CO2 + phosphatidylethanolamine (dihexadec-9enoyl, n-C16:1) | cytosol | 4.1.1.65 | ECNA114_4379 | -
cyclopropane fatty acid synthase (Phosphatidylethanolamine, n-C16:0) | 2 S-Adenosyl-L-methionine + phosphatidylethanolamine (dihexadec-9enoyl, n-C16:1) => 2 S-Adenosyl-L-homocysteine + cyclopropane phosphatidylethanolamine (dihexadec-9,10-cyclo-anoyl, n-C16:0 cyclo) + 2 H+ | cytosol | 2.1.1.79 | ECNA114_1709 | -
acyl-phosphate:glycerol-3-phosphate acyltransferase (C18:0) | Glycerol 3-phosphate + Octadecanoyl-phosphate (n-C18:0) => 1-octadecanoyl-sn-glycerol 3-phosphate + H+ + Phosphate | cytosol | - | ECNA114_3152 | -
1-octadecanoyl-sn-glycerol 3-phosphate O-acyltransferase (n-C18:0) | 1-octadecanoyl-sn-glycerol 3-phosphate + Octadecanoyl-ACP (n-C18:0ACP) => acyl carrier protein + 1,2-dioctadecanoyl-sn-glycerol 3-phosphate | cytosol | 2.3.1.51 | ECNA114_3105 | -
CDP-diacylglycerol synthetase (n-C18:0) | CTP + H+ + 1,2-dioctadecanoyl-sn-glycerol 3-phosphate => CDP-1,2-dioctadecanoylglycerol + Diphosphate | cytosol | 2.7.7.41 | ECNA114_0165 | -
CDP-Diacylglycerol pyrophostatase (n-C18:0) | CDP-1,2-dioctadecanoylglycerol + H2O => CMP + 2 H+ + 1,2-dioctadecanoyl-sn-glycerol 3-phosphate | cytosol | 3.6.1.26 | ECNA114_4057 | -
Phosphatidate phosphatase (n-C18:0) | H2O + 1,2-dioctadecanoyl-sn-glycerol 3-phosphate => 1,2-Diacyl-sn-glycerol (dioctadecanoyl, n-C18:0) + Phosphate | cytosol | - | ECNA114_1469 | -
diacylglycerol kinase (n-C18:0) | 1,2-Diacyl-sn-glycerol (dioctadecanoyl, n-C18:0) + ATP => ADP + H+ + 1,2-dioctadecanoyl-sn-glycerol 3-phosphate | cytosol | - | ECNA114_4199 | -
Phosphatidylglycerol synthase (n-C18:0) | CDP-1,2-dioctadecanoylglycerol + Glycerol 3-phosphate => CMP + H+ + Phosphatidylglycerophosphate (dioctadecanoyl, n-C18:0) | cytosol | 2.7.8.5 | ECNA114_2003 | -
phosphatidylglycerol phosphate phosphatase (n-C18:0) | H2O + Phosphatidylglycerophosphate (dioctadecanoyl, n-C18:0) => Phosphatidylglycerol (dioctadecanoyl, n-C18:0) + Phosphate | cytosol | 3.1.3.27 | ECNA114_0395 or ECNA114_1469 | -
Lysophospholipase L2 (acyltransferase, 2-acyl-glycerophosphoethanolamine, n-C18:0) | 2-Acyl-sn-glycero-3-phosphoethanolamine (n-C18:0) + Phosphatidylglycerol (dioctadecanoyl, n-C18:0) => acyl phosphatidylglycerol (n-C18:0) + sn-Glycero-3-phosphoethanolamine | cytosol | - | ECNA114_4117 | -
Lysophospholipase L2 (acyltransferase, 2-acyl-glycerophosphoglycerol, n-C18:0) | 2-Acyl-sn-glycero-3-phosphoglycerol (n-C18:0) + Phosphatidylglycerol (dioctadecanoyl, n-C18:0) => acyl phosphatidylglycerol (n-C18:0) + Glycerophosphoglycerol | cytosol | - | ECNA114_4117 | -
Phosphatidylserine syntase (n-C18:0) | CDP-1,2-dioctadecanoylglycerol + L-Serine => CMP + H+ + phosphatidylserine (dioctadecanoyl, n-C18:0) | cytosol | 2.7.8.8 | ECNA114_2658 | -
Phosphatidylserine decarboxylase (n-C18:0) | H+ + phosphatidylserine (dioctadecanoyl, n-C18:0) => CO2 + phosphatidylethanolamine (dioctadecanoyl, n-C18:0) | cytosol | 4.1.1.65 | ECNA114_4379 | -
acyl-phosphate:glycerol-3-phosphate acyltransferase (C18:1) | Glycerol 3-phosphate + Octadecanoyl-phosphate (n-C18:1) => 1-octadec-11-enoyl-sn-glycerol 3-phosphate + H+ + Phosphate | cytosol | - | ECNA114_3152 | -
1-octadec-7-enoyl-sn-glycerol 3-phosphate O-acyltransferase (n-C18:1) | 1-octadec-11-enoyl-sn-glycerol 3-phosphate + cis-octadec-11-enoyl-[acyl-carrier protein] (n-C18:1) => acyl carrier protein + 1,2-dioctadec-11-enoyl-sn-glycerol 3-phosphate | cytosol | 2.3.1.51 | ECNA114_3105 | -
CDP-diacylglycerol synthetase (n-C18:1) | CTP + H+ + 1,2-dioctadec-11-enoyl-sn-glycerol 3-phosphate => CDP-1,2-dioctadec-11-enoylglycerol + Diphosphate | cytosol | 2.7.7.41 | ECNA114_0165 | -
CDP-Diacylglycerol pyrophostatase (n-C18:1) | CDP-1,2-dioctadec-11-enoylglycerol + H2O => CMP + 2 H+ + 1,2-dioctadec-11-enoyl-sn-glycerol 3-phosphate | cytosol | 3.6.1.26 | ECNA114_4057 | -
Phosphatidate phosphatase (n-C18:1) | H2O + 1,2-dioctadec-11-enoyl-sn-glycerol 3-phosphate => 1,2-Diacyl-sn-glycerol (dioctadec-11-enoyl, n-C18:1) + Phosphate | cytosol | - | ECNA114_1469 | -
diacylglycerol kinase (n-C18:1) | 1,2-Diacyl-sn-glycerol (dioctadec-11-enoyl, n-C18:1) + ATP => ADP + H+ + 1,2-dioctadec-11-enoyl-sn-glycerol 3-phosphate | cytosol | - | ECNA114_4199 | -
Phosphatidylglycerol synthase (n-C18:1) | CDP-1,2-dioctadec-11-enoylglycerol + Glycerol 3-phosphate => CMP + H+ + Phosphatidylglycerophosphate (dioctadec-11-enoyl, n-C18:1) | cytosol | 2.7.8.5 | ECNA114_2003 | -
phosphatidylglycerol phosphate phosphatase (n-C18:1) | H2O + Phosphatidylglycerophosphate (dioctadec-11-enoyl, n-C18:1) => Phosphatidylglycerol (dioctadec-11-enoyl, n-C18:1) + Phosphate | cytosol | 3.1.3.27 | ECNA114_1469 or ECNA114_0395 | -
cyclopropane fatty acid synthase (Phosphatidylglycerol, n-C18:0) | 2 S-Adenosyl-L-methionine + Phosphatidylglycerol (dioctadec-11-enoyl, n-C18:1) => 2 S-Adenosyl-L-homocysteine + cyclopropane phosphatidylglycerol (dioctadec-11,12-cyclo-anoyl, n-C18:0 cyclo) + 2 H+ | cytosol | 2.1.1.79 | ECNA114_1709 | -
Lysophospholipase L2 (acyltransferase, 2-acyl-glycerophosphoethanolamine, n-C18:1) | 2-Acyl-sn-glycero-3-phosphoethanolamine (n-C18:1) + Phosphatidylglycerol (dioctadec-11-enoyl, n-C18:1) => acyl phosphatidylglycerol (n-C18:1) + sn-Glycero-3-phosphoethanolamine | cytosol | - | ECNA114_4117 | -
Lysophospholipase L2 (acyltransferase, 2-acyl-glycerophosphoglycerol, n-C18:1) | 2-Acyl-sn-glycero-3-phosphoglycerol (n-C18:1) + Phosphatidylglycerol (dioctadec-11-enoyl, n-C18:1) => acyl phosphatidylglycerol (n-C18:1) + Glycerophosphoglycerol | cytosol | - | ECNA114_4117 | -
Phosphatidylserine syntase (n-C18:1) | CDP-1,2-dioctadec-11-enoylglycerol + L-Serine => CMP + H+ + phosphatidylserine (dioctadec-11-enoyl, n-C18:1) | cytosol | 2.7.8.8 | ECNA114_2658 | -
Phosphatidylserine decarboxylase (n-C18:1) | H+ + phosphatidylserine (dioctadec-11-enoyl, n-C18:1) => CO2 + phosphatidylethanolamine (dioctadec-11-enoyl, n-C18:1) | cytosol | 4.1.1.65 | ECNA114_4379 | -
cyclopropane fatty acid synthase (Phosphatidylethanolamine, n-C18:0) | 2 S-Adenosyl-L-methionine + phosphatidylethanolamine (dioctadec-11-enoyl, n-C18:1) => 2 S-Adenosyl-L-homocysteine + cyclopropane phosphatidylethanolamine (dioctadec-11,12-cyclo-anoyl, n-C18:0 cyclo) + 2 H+ | cytosol | 2.1.1.79 | ECNA114_1709 | -
glycerol-3-phosphate acyltransferase (C12:0) | Dodecanoyl-ACP (n-C12:0ACP) + Glycerol 3-phosphate => 1-dodecanoyl-sn-glycerol 3-phosphate + acyl carrier protein | cytosol | 2.3.1.15 | ECNA114_1151 and ECNA114_4198 | -
glycerol-3-phosphate acyltransferase (C14:0) | Glycerol 3-phosphate + Myristoyl-ACP (n-C14:0ACP) => 1-tetradecanoyl-sn-glycerol 3-phosphate + acyl carrier protein | cytosol | 2.3.1.15 | ECNA114_1151 and ECNA114_4198 | -
glycerol-3-phosphate acyltransferase (C14:1) | Glycerol 3-phosphate + cis-tetradec-7-enoyl-[acyl-carrier protein] (n-C14:1) => 1-tetradec-7-enoyl-sn-glycerol 3-phosphate + acyl carrier protein | cytosol | 2.3.1.15 | ECNA114_1151 and ECNA114_4198 | -
glycerol-3-phosphate acyltransferase (C16:0) | Glycerol 3-phosphate + Palmitoyl-ACP (n-C16:0ACP) => 1-hexadecanoyl-sn-glycerol 3-phosphate + acyl carrier protein | cytosol | 2.3.1.15 | ECNA114_1151 and ECNA114_4198 | -
glycerol-3-phosphate acyltransferase (C16:1) | Glycerol 3-phosphate + cis-hexadec-9-enoyl-[acyl-carrier protein] (n-C16:1) => 1-hexadec-9-enoyl-sn-glycerol 3-phosphate + acyl carrier protein | cytosol | 2.3.1.15 | ECNA114_1151 and ECNA114_4198 | -
glycerol-3-phosphate acyltransferase (C18:0) | Glycerol 3-phosphate + Octadecanoyl-ACP (n-C18:0ACP) => 1-octadecanoyl-sn-glycerol 3-phosphate + acyl carrier protein | cytosol | 2.3.1.15 | ECNA114_1151 and ECNA114_4198 | -
glycerol-3-phosphate acyltransferase (C18:1) | Glycerol 3-phosphate + cis-octadec-11-enoyl-[acyl-carrier protein] (n-C18:1) => 1-octadec-11-enoyl-sn-glycerol 3-phosphate + acyl carrier protein | cytosol | 2.3.1.15 | ECNA114_1151 and ECNA114_4198 | -
Phosphatidylserine syntase (n-C14:0) | CDP-1,2-ditetradecanoylglycerol + L-Serine => CMP + H+ + phosphatidylserine (ditetradecanoyl, n-C14:0) | cytosol | - | ECNA114_2658 | -
Phosphatidylserine decarboxylase (n-C14:0) | H+ + phosphatidylserine (ditetradecanoyl, n-C14:0) => CO2 + phosphatidylethanolamine (ditetradecanoyl, n-C14:0) | cytosol | - | ECNA114_4379 | -
Lysophospholipase L2 (acyltransferase, 2-acyl-glycerophosphoglycerol, n-C12:0) | 2-Acyl-sn-glycero-3-phosphoglycerol (n-C12:0) + Phosphatidylglycerol (didodecanoyl, n-C12:0) => acyl phosphatidylglycerol (n-C12:0) + Glycerophosphoglycerol | cytosol | - | ECNA114_4117 | -
Phosphatidylserine syntase (n-C12:0) | CDP-1,2-didodecanoylglycerol + L-Serine => CMP + H+ + phosphatidylserine (didodecanoyl, n-C12:0) | cytosol | 2.7.8.8 | ECNA114_2658 | -
Phosphatidylserine decarboxylase (n-C12:0) | H+ + phosphatidylserine (didodecanoyl, n-C12:0) => CO2 + phosphatidylethanolamine (didodecanoyl, n-C12:0) | cytosol | 4.1.1.65 | ECNA114_4379 | -
acylphosphatase (C12:0) | Dodecanoly-phosphate (n-C12:0) + H2O => Dodecanoate (n-C12:0) + 2 H+ + Phosphate | cytosol | - | ECNA114_1048 | -
2-acyl-glycerophospho-ethanolamine acyltransferase (n-C12:0) | 2-Acyl-sn-glycero-3-phosphoethanolamine (n-C12:0) + ATP + Dodecanoate (n-C12:0) => AMP + phosphatidylethanolamine (didodecanoyl, n-C12:0) + Diphosphate | cytosol | - | ECNA114_2896 | -
2-acyl-glycerophospho-glycerol acyltransferase (n-C12:0) | 2-Acyl-sn-glycero-3-phosphoglycerol (n-C12:0) + ATP + Dodecanoate (n-C12:0) => AMP + Phosphatidylglycerol (didodecanoyl, n-C12:0) + Diphosphate | cytosol | - | ECNA114_2896 | -
acyl-(acyl carrier protein):phosphate acyltransferase (C14:0) | H+ + Myristoyl-ACP (n-C14:0ACP) + Phosphate => acyl carrier protein + Tetradecanoyl-phosphate (n-C14:0) | cytosol | - | ECNA114_1151 and ECNA114_1147 | -
acylphosphatase (C14:0) | H2O + Tetradecanoyl-phosphate (n-C14:0) => 2 H+ + Phosphate + tetradecanoate (n-C14:0) | cytosol | - | ECNA114_1048 | -
2-acyl-glycerophospho-ethanolamine acyltransferase (n-C14:0) | 2-Acyl-sn-glycero-3-phosphoethanolamine (n-C14:0) + ATP + tetradecanoate (n-C14:0) => AMP + phosphatidylethanolamine (ditetradecanoyl, n-C14:0) + Diphosphate | cytosol | - | ECNA114_2896 | -
2-acyl-glycerophospho-glycerol acyltransferase (n-C14:0) | 2-Acyl-sn-glycero-3-phosphoglycerol (n-C14:0) + ATP + tetradecanoate (n-C14:0) => AMP + Phosphatidylglycerol (ditetradecanoyl, n-C14:0) + Diphosphate | cytosol | - | ECNA114_2896 | -
acyl-(acyl carrier protein):phosphate acyltransferase (C14:1) | H+ + Phosphate + cis-tetradec-7-enoyl-[acyl-carrier protein] (n-C14:1) => acyl carrier protein + Tetradecanoyl-phosphate (n-C14:1) | cytosol | - | ECNA114_1151 and ECNA114_1147 | -
acylphosphatase (C14:1) | H2O + Tetradecanoyl-phosphate (n-C14:1) => 2 H+ + Phosphate + tetradecenoate (n-C14:1) | cytosol | - | ECNA114_1048 | -
2-acyl-glycerophospho-ethanolamine acyltransferase (n-C14:1) | 2-Acyl-sn-glycero-3-phosphoethanolamine (n-C14:1) + ATP + tetradecenoate (n-C14:1) => AMP + phosphatidylethanolamine (ditetradec-7-enoyl, n-C14:1) + Diphosphate | cytosol | - | ECNA114_2896 | -
2-acyl-glycerophospho-glycerol acyltransferase (n-C14:1) | 2-Acyl-sn-glycero-3-phosphoglycerol (n-C14:1) + ATP + tetradecenoate (n-C14:1) => AMP + Phosphatidylglycerol (ditetradec-7-enoyl, n-C14:1) + Diphosphate | cytosol | - | ECNA114_2896 | -
acyl-(acyl carrier protein):phosphate acyltransferase (C16:0) | H+ + Palmitoyl-ACP (n-C16:0ACP) + Phosphate => acyl carrier protein + Hexadecanoyl-phosphate (n-C16:0) | cytosol | - | ECNA114_1151 and ECNA114_1147 | -
acylphosphatase (C16:0) | H2O + Hexadecanoyl-phosphate (n-C16:0) => 2 H+ + Hexadecanoate (n-C16:0) + Phosphate | cytosol | - | ECNA114_1048 | -
2-acyl-glycerophospho-ethanolamine acyltransferase (n-C16:0) | 2-Acyl-sn-glycero-3-phosphoethanolamine (n-C16:0) + ATP + Hexadecanoate (n-C16:0) => AMP + phosphatidylethanolamine (dihexadecanoyl, n-C16:0) + Diphosphate | cytosol | 2.3.1.40 | ECNA114_2896 | -
2-acyl-glycerophospho-glycerol acyltransferase (n-C16:0) | 2-Acyl-sn-glycero-3-phosphoglycerol (n-C16:0) + ATP + Hexadecanoate (n-C16:0) => AMP + Phosphatidylglycerol (dihexadecanoyl, n-C16:0) + Diphosphate | cytosol | - | ECNA114_2896 | -
acyl-(acyl carrier protein):phosphate acyltransferase (C16:1) | H+ + cis-hexadec-9-enoyl-[acyl-carrier protein] (n-C16:1) + Phosphate => acyl carrier protein + Hexadecanoyl-phosphate (n-C16:1) | cytosol | - | ECNA114_1151 and ECNA114_1147 | -
acylphosphatase (C16:1) | H2O + Hexadecanoyl-phosphate (n-C16:1) => 2 H+ + Hexadecenoate (n-C16:1) + Phosphate | cytosol | - | ECNA114_1048 | -
2-acyl-glycerophospho-ethanolamine acyltransferase (n-C16:1) | 2-Acyl-sn-glycero-3-phosphoethanolamine (n-C16:1) + ATP + Hexadecenoate (n-C16:1) => AMP + phosphatidylethanolamine (dihexadec-9enoyl, n-C16:1) + Diphosphate | cytosol | - | ECNA114_2896 | -
2-acyl-glycerophospho-glycerol acyltransferase (n-C16:1) | 2-Acyl-sn-glycero-3-phosphoglycerol (n-C16:1) + ATP + Hexadecenoate (n-C16:1) => AMP + Phosphatidylglycerol (dihexadec-9-enoyl, n-C16:1) + Diphosphate | cytosol | - | ECNA114_2896 | -
acyl-(acyl carrier protein):phosphate acyltransferase (C18:0) | H+ + Octadecanoyl-ACP (n-C18:0ACP) + Phosphate => acyl carrier protein + Octadecanoyl-phosphate (n-C18:0) | cytosol | - | ECNA114_1151 and ECNA114_1147 | -
acylphosphatase (C18:0) | H2O + Octadecanoyl-phosphate (n-C18:0) => 2 H+ + octadecanoate (n-C18:0) + Phosphate | cytosol | - | ECNA114_1048 | -
2-acyl-glycerophospho-ethanolamine acyltransferase (n-C18:0) | 2-Acyl-sn-glycero-3-phosphoethanolamine (n-C18:0) + ATP + octadecanoate (n-C18:0) => AMP + phosphatidylethanolamine (dioctadecanoyl, n-C18:0) + Diphosphate | cytosol | 2.3.1.40 | ECNA114_2896 | -
2-acyl-glycerophospho-glycerol acyltransferase (n-C18:0) | 2-Acyl-sn-glycero-3-phosphoglycerol (n-C18:0) + ATP + octadecanoate (n-C18:0) => AMP + Phosphatidylglycerol (dioctadecanoyl, n-C18:0) + Diphosphate | cytosol | - | ECNA114_2896 | -
acyl-(acyl carrier protein):phosphate acyltransferase (C18:1) | H+ + cis-octadec-11-enoyl-[acyl-carrier protein] (n-C18:1) + Phosphate => acyl carrier protein + Octadecanoyl-phosphate (n-C18:1) | cytosol | - | ECNA114_1151 and ECNA114_1147 | -
acylphosphatase (C18:1) | H2O + Octadecanoyl-phosphate (n-C18:1) => 2 H+ + octadecenoate (n-C18:1) + Phosphate | cytosol | - | ECNA114_1048 | -
2-acyl-glycerophospho-ethanolamine acyltransferase (n-C18:1) | 2-Acyl-sn-glycero-3-phosphoethanolamine (n-C18:1) + ATP + octadecenoate (n-C18:1) => AMP + phosphatidylethanolamine (dioctadec-11-enoyl, n-C18:1) + Diphosphate | cytosol | - | ECNA114_2896 | -
2-acyl-glycerophospho-glycerol acyltransferase (n-C18:1) | 2-Acyl-sn-glycero-3-phosphoglycerol (n-C18:1) + ATP + octadecenoate (n-C18:1) => AMP + Phosphatidylglycerol (dioctadec-11-enoyl, n-C18:1) + Diphosphate | cytosol | - | ECNA114_2896 | -